A KEGG organism pathway
Organism: Streptococcus agalactiae 138P (Prokaryotes > Bacteria > Bacilli > Streptococcus)
Genes are placed on KEGG's reference pathway by orthology. The organism may not use every step.

## Interactions and regulation (reference wiring, genes placed by orthology)
- Key: -> activation, -| inhibition, => induced expression, =| repressed expression, --- binding, -+- dissociation, ..> indirect effect, -/- lost interaction, ... state change.
- V193_08030 [dltD] --- V193_08040 [dltB]
- V193_08035 [dltC] --- D-Alanine

## Genes
- V193_08045: alanine-phosphoribitol ligase [K03367; EC 6.1.1.13]
- V193_08040: membrane protein involved in D-alanine export [K03739]
- V193_08030: D-alanine transfer protein [K03740]
- V193_06820: peptidylprolyl isomerase [K03767; EC 5.2.1.8]
- V193_09365: serine protease [K04771; EC 3.4.21.107]
- V193_08035: alanine-phosphoribitol ligase [K14188; EC 6.1.1.13]
- V193_09135: membrane protein [K14205; EC 2.3.2.3]

Name of this pathway: Cationic antimicrobial peptide (CAMP) resistance - Streptococcus agalactiae 138P
KEGG pathway sagp01503
Class: Human Diseases > Drug resistance: antimicrobial

Cationic antimicrobial peptides (CAMPs) play an important role in host defense against microbial infection and are key components of the innate immune response. These are found among all classes of life ranging from prokaryotes to humans. In addition to the natural peptides, thousands of synthetic variants have been produced. CAMPs weaken the integrity of the bacterial inner and outer membranes and subsequently kill bacterial cells. On the other hand, bacteria have developed a number of mechanisms against CAMPs. These resistance mechanisms include decreased affinity to CAMPs by substitution of anionic cell surface constituents with cationic molecules; biosynthesis and crosslinking of cell envelope components; external trapping mechanisms that bind or neutralize the CAMPs by direct secretion of proteins, or the release of CAMPs binding molecules from the host cell surface; membrane efflux pumps; and production of peptidases.
